# Cardiolipin Biosynthesis CL(8:0/i-17:0/19:0/i-22:0) (SMP0519420)

Organism: Mus musculus
Category: Metabolite Pathway / Metabolic

## Description
Cardiolipin (CL) is an important component of the inner mitochondrial membrane where it constitutes about 20% of the total lipid composition. It is essential for the optimal function of numerous enzymes that are involved in mitochondrial energy metabolism (Wikipedia). Cardiolipin biosynthesis occurs mainly in the mitochondria, but there also exists an alternative synthesis route for CDP-diacylglycerol that takes place in the endoplasmic reticulum. This second route may supplement this pathway. All membrane-localized enzymes are coloured dark green in the image. First, dihydroxyacetone phosphate (or glycerone phosphate) from glycolysis is used by the cytosolic enzyme glycerol-3-phosphate dehydrogenase [NAD(+)] to synthesize sn-glycerol 3-phosphate. Second, the mitochondrial outer membrane enzyme glycerol-3-phosphate acyltransferase esterifies an acyl-group to the sn-1 position of sn-glycerol 3-phosphate to form 1-acyl-sn-glycerol 3-phosphate (lysophosphatidic acid or LPA). Third, the enzyme 1-acyl-sn-glycerol-3-phosphate acyltransferase converts LPA into phosphatidic acid (PA or 1,2-diacyl-sn-glycerol 3-phosphate) by esterifying an acyl-group to the sn-2 position of the glycerol backbone. PA is then transferred to the inner mitochondrial membrane to continue cardiolipin synthesis. Fourth, magnesium-dependent phosphatidate cytidylyltransferase catalyzes the conversion of PA into CDP-diacylglycerol. Fifth, CDP-diacylglycerol--glycerol-3-phosphate 3-phosphatidyltransferase synthesizes phosphatidylglycerophosphate (PGP). Sixth, phosphatidylglycerophosphatase and protein-tyrosine phosphatase dephosphorylates PGP to form phosphatidylglycerol (PG). Last, cardiolipin synthase catalyzes the synthesis of cardiolipin by transferring a phosphatidyl group from a second CDP-diacylglycerol to PG. It requires a divalent metal cation cofactor.

## Proteins
Glycerol-3-phosphate dehydrogenase [NAD(+)], cytoplasmic (Gpd1, P13707); Glycerol-3-phosphate dehydrogenase [NAD(+)], cytoplasmic (Gpd1, Q5DTS5); 1-Acyl-sn-glycerol-3-phosphate acyltransferase epsilon (Agpat5, Q9D1E8); 1-acyl-sn-glycerol-3-phosphate acyltransferase epsilon (Agpat5, Q8CGN6); Phosphatidate cytidylyltransferase 2 (Cds2, Q99L43); Phosphatidate cytidylyltransferase 2 (Cds2, Q6NSU1); CDP-diacylglycerol--glycerol-3-phosphate 3-phosphatidyltransferase, mitochondrial (Pgs1, Q8BHF7); CDP-diacylglycerol--glycerol-3-phosphate 3-phosphatidyltransferase, mitochondrial (Pgs1, Q8R4R7); Phosphatidylglycerophosphatase and protein-tyrosine phosphatase 1 (Ptpmt1, Q66GT5); Phosphatidylglycerophosphatase and protein-tyrosine phosphatase 1 (Ptpmt1, Q9D622); Glycerol-3-phosphate acyltransferase; Cardiolipin synthase

## Genes in the diagram
Gpam, Crls1

## Metabolites
Coenzyme A; Cytidine monophosphate; Cytidine triphosphate; Dihydroxyacetone phosphate; Glycerol 3-phosphate; Hydrogen Ion; Isoheptadecanoyl-CoA; LysoPA(8:0/0:0); NAD; NADH; Octanoyl-CoA; PA(8:0/i-17:0); PG(16:0/16:0); Phosphate; Pyrophosphate; Water

## Reactions among these elements
1. Dihydroxyacetone phosphate + NADH => Glycerol 3-phosphate + NAD; catalyst: Glycerol-3-phosphate dehydrogenase [NAD(+)], cytoplasmic (Gpd1)
2. Octanoyl-CoA + Glycerol 3-phosphate => Coenzyme A + LysoPA(8:0/0:0); catalyst: Glycerol-3-phosphate acyltransferase (Gpam)
3. LysoPA(8:0/0:0) + Isoheptadecanoyl-CoA => Coenzyme A + PA(8:0/i-17:0); catalyst: 1-Acyl-sn-glycerol-3-phosphate acyltransferase epsilon

## References
PMID 3027100, PMID 3755721, PMID 3015943, PMID 1721057, PMID 16682971, PMID 16141072